One subsystem of halo_metacyc_kegg (Halo-GEM), a genome-scale metabolic model of an organism that the file does not name: 6 reactions and 9 genes.

reaction | equation | compartment | EC | gene rule | PMID
pyruvate carboxylase | ATP + hydrogencarbonate + pyruvate => ADP + oxaloacetate + H+ + phosphate | system | 6.4.1.1 | TD01GL000745 | -
malate dehydrogenase;malate dehydrogenase (NAD-linked);malate dehydrogenase (NAD) | (S)-malate + NAD+ <=> NADH + oxaloacetate + H+ | system | 1.1.1.37 | TD01GL002551 | -
phosphotransacetylase;phosphate acetyltransferase | acetyl-CoA + phosphate <=> acetyl phosphate + CoA | system | 2.3.1.8 | TD01GL000936 | -
acetate kinase | acetate + ATP <=> acetyl phosphate + ADP | system | 2.7.2.15, 2.7.2.1 | TD01GL000937 or TD01GL002065 | -
fumarase;fumarase B;fumarate hydratase;fumarase C;fumarase A | (S)-malate <=> fumarate + H2O | system | 4.2.1.2 | TD01GL001658 or TD01GL001890 | -
fumarate reductase | fumarate + MQH2 <=> Menaquinones + succinate | system | 1.3.5.4 | TD01GL002096 or TD01GL002097 | -

Genes: TD01GL000745, TD01GL000936, TD01GL000937, TD01GL002065, TD01GL001658, TD01GL001890, TD01GL002096, TD01GL002097, TD01GL002551

Subsystem: (S)-lactate fermentation to propanoate, acetate and hydrogen